Fatty acid elongation in an organism or community that the file does not name
Subsystem of model (O2U/Lepto-Gluc-Metab), a genome-scale metabolic model of an organism or community that the file does not name. It holds 24 reactions and 11 genes.
The model file names no subsystems; reactions are grouped by the subsystem or pathway that their identifiers have in BiGG, VMH, KEGG or MetaCyc, so a group may be only a fragment of its pathway.
Gene identifiers with a prefix, such as lil:LA_4139, appear to be sequence matches in KEGG and can belong to other species.

- Butyryl-CoA + Acetyl-CoA → 3-Oxohexanoyl-CoA + CoA in the cytosol. Acetyl-Coa C-Acyltransferase, Putative / 3-Ketoacyl-Coa Thiolase, Putative (EC 2.3.1.16, 2.3.1.9), encoded by lil:LA_4139 or lil:LA_0457 or lic:LIC_13279 or lil:LA_2689 or lil:LA_3135 or lil:LA_0828.
- NADH + H+ + 3-Oxohexanoyl-CoA → (S)-Hydroxyhexanoyl-CoA + NAD in the cytosol. 3-Hydroxyacyl-Coa Dehydrogenase (C6:0) (EC 1.1.1.211, 1.1.1.35), encoded by vcp:H9L18_12175.
- (S)-Hydroxyhexanoyl-CoA → H2O + (2E)-Hexenoyl-CoA in the cytosol. Enoyl-Coa Hydratase (C6:0) (EC 4.2.1.-, 4.2.1.17, 4.2.1.74), encoded by lie:LIF_A2699 or lil:LA_1032 or lis:LIL_10573.
- NADPH + H+ + (2E)-Hexenoyl-CoA → NADP + Hexanoyl-CoA in the cytosol. Trans-Hex-2-Enoyl-Coa Reductase (EC 1.3.1.38, 1.3.1.8), encoded by amu:Amuc_1190.
- Acetyl-CoA + Hexanoyl-CoA → 3-Oxooctanoyl-CoA + CoA in the cytosol. Acetyl-Coa C-Acyltransferase, Putative / 3-Ketoacyl-Coa Thiolase, Putative (EC 2.3.1.16), encoded by lic:LIC_13279 or lil:LA_2689.
- NADH + H+ + 3-Oxooctanoyl-CoA → (S)-Hydroxyoctanoyl-CoA + NAD in the cytosol. 3-Hydroxyacyl-Coa Dehydrogenase (C8:0) (EC 1.1.1.211, 1.1.1.35), encoded by vcp:H9L18_12175.
- (S)-Hydroxyoctanoyl-CoA → H2O + (2E)-Octenoyl-CoA in the cytosol. Enoyl-Coa Hydratase (C8:0) (EC 4.2.1.17, 4.2.1.74), encoded by lie:LIF_A2699 or lil:LA_1032 or lis:LIL_10573.
- NADPH + H+ + (2E)-Octenoyl-CoA → NADP + Octanoyl-CoA in the cytosol. Trans-Oct-2-Enoyl-Coa Reductase (EC 1.3.1.38, 1.3.1.8), encoded by amu:Amuc_1190.
- Acetyl-CoA + Octanoyl-CoA → 3-Oxodecanoyl-CoA + CoA in the cytosol. 3-ketoacyl-CoA thiolase (EC 2.3.1.16), encoded by lic:LIC_13279 or lil:LA_2689.
- NADH + H+ + 3-Oxodecanoyl-CoA → (S)-Hydroxydecanoyl-CoA + NAD in the cytosol. 3-Hydroxyacyl-Coa Dehydrogenase (C10:0) (EC 1.1.1.211, 1.1.1.35), encoded by vcp:H9L18_12175.
- (S)-Hydroxydecanoyl-CoA → H2O + (2E)-Decenoyl-CoA in the cytosol. Enoyl-Coa Hydratase (C10:0) (EC 4.2.1.17, 4.2.1.74), encoded by lie:LIF_A2699 or lil:LA_1032 or lis:LIL_10573.
- NADPH + H+ + (2E)-Decenoyl-CoA → NADP + Decanoyl-CoA in the cytosol. Trans-Dec-2-Enoyl-Coa Reductase (EC 1.3.1.38, 1.3.1.8), encoded by amu:Amuc_1190.
- Acetyl-CoA + Decanoyl-CoA → 3-Oxododecanoyl-CoA + CoA in the cytosol. 3-ketoacyl-CoA thiolase (EC 2.3.1.16), encoded by lic:LIC_13279 or lil:LA_2689.
- NADH + H+ + 3-Oxododecanoyl-CoA → (S)-3-Hydroxydodecanoyl-CoA + NAD in the cytosol. 3-Hydroxyacyl-Coa Dehydrogenase (C12:0) (EC 1.1.1.211, 1.1.1.35), encoded by vcp:H9L18_12175.
- (S)-3-Hydroxydodecanoyl-CoA → H2O + (2E)-Dodecenoyl-CoA in the cytosol. Enoyl-Coa Hydratase (C12:0) (EC 4.2.1.17, 4.2.1.74), encoded by lie:LIF_A2699 or lil:LA_1032 or lis:LIL_10573.
- NADPH + H+ + (2E)-Dodecenoyl-CoA → NADP + Lauroyl-CoA in the cytosol. NADPH-dependent trans-2-enoyl-CoA reductase (EC 1.3.1.38, 1.3.1.8), encoded by amu:Amuc_1190.
- Acetyl-CoA + Lauroyl-CoA → 3-Oxotetradecanoyl-CoA + CoA in the cytosol. 3-ketoacyl-CoA thiolase (EC 2.3.1.16), encoded by lic:LIC_13279 or lil:LA_2689.
- NADH + H+ + 3-Oxotetradecanoyl-CoA → (S)-3-Hydroxytetradecanoyl-CoA + NAD in the cytosol. 3-Hydroxyacyl-Coa Dehydrogenase (C14:0) (EC 1.1.1.211, 1.1.1.35), encoded by vcp:H9L18_12175.
- (S)-3-Hydroxytetradecanoyl-CoA → H2O + (2E)-Tetradecenoyl-CoA in the cytosol. Enoyl-Coa Hydratase (C14:0) (EC 4.2.1.17, 4.2.1.74), encoded by lie:LIF_A2699 or lil:LA_1032 or lis:LIL_10573.
- NADPH + H+ + (2E)-Tetradecenoyl-CoA → NADP + Myristoyl-CoA in the cytosol. Trans-Tetradec-2-Enoyl-Coa Reductase (EC 1.3.1.38, 1.3.1.8), encoded by amu:Amuc_1190.
- Acetyl-CoA + Myristoyl-CoA → 3-Oxopalmitoyl-CoA + CoA in the cytosol. 3-ketoacyl-CoA thiolase (EC 2.3.1.155, 2.3.1.16), encoded by lic:LIC_13279 or lil:LA_2689.
- NADH + H+ + 3-Oxopalmitoyl-CoA → (S)-3-Hydroxyhexadecanoyl-CoA + NAD in the cytosol. 3-Hydroxyacyl-Coa Dehydrogenase (C16:0) (EC 1.1.1.211, 1.1.1.35), encoded by vcp:H9L18_12175.
- (S)-3-Hydroxyhexadecanoyl-CoA → H2O + (2E)-Hexadecenoyl-CoA in the cytosol. Enoyl-Coa Hydratase (C16:0) (EC 4.2.1.17, 4.2.1.74), encoded by lie:LIF_A2699 or lil:LA_1032 or lis:LIL_10573.
- NADPH + H+ + (2E)-Hexadecenoyl-CoA → NADP + Palmitoyl-CoA in the cytosol. Hexadecanoyl-Coa:Nadp+ Trans-2-Oxidoreductase; (EC 1.3.1.38, 1.3.1.8), encoded by amu:Amuc_1190.

Genes: lil:LA_4139, lil:LA_0457, lic:LIC_13279, lil:LA_2689, lil:LA_3135, lil:LA_0828, amu:Amuc_1190, vcp:H9L18_12175, lie:LIF_A2699, lil:LA_1032, lis:LIL_10573